Selenoamino acid metabolism in Enterococcus faecium D344SRF
Subsystem of AGORA2 Enterococcus faecium D344SRF, a genome-scale metabolic model of Enterococcus faecium D344SRF, version 2.01. It holds 4 reactions and 9 genes.

reaction | equation | compartment | EC | gene rule | PMID
Cystathionine Gamma-Lyase | H2O + selenomethionine ⇌ 2-Oxobutanoate + Methaneselenol + Ammonium | cytosol | 4.4.1.1 | 565665.3.1427.peg | -
Se-Adenosylselenohomocysteine Hydrolase | H2O + Se-Adenosylselenohomocysteine → Adenosine + Selenohomocysteine | cytosol | 3.3.1.1 | WP_002298485.1 or EDAG_RS18875 or WP_002300333.1 or WP_002298881.1 | -
Selanocystathionine Beta-Synthase | Selenohomocysteine + L-serine → H2O + Selenocystathionine | cytosol | 4.2.1.22 | EDAG_RS14880 | -
selenocysteine synthase | Selenophosphate + L-Seryl-tRNA(Sec) → H+ + phosphate + L-Selenocysteinyl-tRNA(Sec) | cytosol | 2.9.1.1 | EDAG_RS13425 or EDAG_RS19100 or WP_002325841.1 | -